One subsystem of AGORA2 Campylobacter jejuni subsp jejuni IA3902, a genome-scale metabolic model of Campylobacter jejuni subsp jejuni IA3902, version 2.01: 129 reactions and 108 genes.

1. Demand for ATP, Cytosolic
   ATP + H2O → ADP + H+ + phosphate  (cytosol)

2. DNA replication
   → DNA replication  (cytosol)
   Genes: CJSA_RS00010 and unknown gene and (WP_002865738.1 or WP_011117560.1 or CJSA_RS05330 or CJSA_RS08625) and WP_002851175.1 and CJSA_RS02940 and CJSA_RS03410 and unknown genes and CJSA_RS03580 and (WP_002858833.1 or CJSA_RS00015) and (WP_002857904.1 or CJSA_RS05115) and CJSA_RS00005 and unknown genes and (WP_014517453.1 or CJSA_RS08615 or CJSA_RS08330) and unknown gene and CJSA_RS05755 and unknown gene and (CJSA_RS08080 or WP_002851181.1) and unknown genes

3. Protein biosynthesis
   → Protein biosynthesis  (cytosol)
   Genes: CJSA_RS08365 and CJSA_RS01950 and CJSA_RS07850 and CJSA_RS08380 and CJSA_RS04160 and CJSA_RS08385 and CJSA_RS07835 and CJSA_RS08440 and (CJSA_RS07180 or WP_002867260.1) and CJSA_RS03985 and CJSA_RS01905 and CJSA_RS02390 and CJSA_RS08410 and CJSA_RS04790 and CJSA_RS00785 and CJSA_RS05335 and CJSA_RS07925 and CJSA_RS02540 and CJSA_RS08405 and unknown gene and CJSA_RS04365 and CJSA_RS02385 and CJSA_RS00485 and CJSA_RS05835 and CJSA_RS04430 and CJSA_RS02460 and CJSA_RS05430 and CJSA_RS02355 and CJSA_RS08400 and CJSA_RS05325 and CJSA_RS08370 and CJSA_RS08430 and CJSA_RS07305 and CJSA_RS02380 and CJSA_RS08390 and CJSA_RS06320 and CJSA_RS08395 and CJSA_RS05870 and CJSA_RS01810 and unknown gene and CJSA_RS03510 and CJSA_RS05945 and CJSA_RS08435 and CJSA_RS08350 and CJSA_RS08355 and unknown gene and CJSA_RS08360 and CJSA_RS03540 and CJSA_RS03850 and CJSA_RS01965 and CJSA_RS00480 and CJSA_RS07825 and CJSA_RS01200 and CJSA_RS01060 and CJSA_RS03560 and CJSA_RS02230 and CJSA_RS05275 and CJSA_RS02465 and CJSA_RS05285 and CJSA_RS01195 and CJSA_RS08425 and CJSA_RS03310 and CJSA_RS08415 and CJSA_RS01615 and CJSA_RS08420 and CJSA_RS04435 and (WP_002901832.1 or CJSA_RS00500) and CJSA_RS03200 and CJSA_RS08345 and CJSA_RS06410 and CJSA_RS07840 and CJSA_RS07310 and CJSA_RS08375 and CJSA_RS03800 and CJSA_RS07830 and CJSA_RS01900 and CJSA_RS06135

4. RNA transcription
   → RNA transcription  (cytosol)
   Genes: CJSA_RS02280 and CJSA_RS03555 and unknown genes and CJSA_RS03920 and (CJSA_RS04980 or WP_002852997.1) and CJSA_RS08065 and CJSA_RS02395 and CJSA_RS02400 and CJSA_RS06305 and CJSA_RS07845 and (WP_002853349.1 or CJSA_RS04785)

Boundary reactions, cytosol, leaves the system: 4-Hydroxy-benzyl alcohol; 5-deoxyribose; 5-Methylthio-D-ribose; S-Adenosyl-4-methylthio-2-oxobutanoate; Sodium; Biotin; 5-Deoxyadenosine; L-homocysteine; [ThiS protein].

Boundary reactions, cytosol, both ways: 4,5-dihydroxy-2,3-pentanedione; Produced biomass; Sulfur; Thiocarboxy-[ThiS protein].

Boundary reactions, extracellular space, both ways: 2-Demethylmenaquinone 8; 7-Aminoclonazepam; chenodeoxycholate; Acetate; Adenine; 2-Oxoglutarate; L-alanyl-L-aspartate; L-alanyl-L-glutamine; L-alanyl-L-glutamate; L-alanylglycine; L-alanyl-L-histidine; L-alanyl-L-leucine; L-alanyl-L-threonine; 7-Amino Nitrozepam; L-asparagine; arsenite; arsenate; L-aspartate; benzoate; Benzamide; calcium(2+); Cadmium; L-cysteinylglycine; Chloramphenicol; Cholate; Citrate; Chloride; Carbon dioxide; Co2+; Cu2+; L-cysteine; Clonazepam; deoxycholic acid; laurate; glycochenodeoxycholate; Dimethyl sulfide; Dimethyl sulfoxide; Fe2+; Fe3+; Ferrichrome; Fumarate; D-Galactose; glycolaldehyde; glycocholate; D-glucose; L-glutamate; Glycine; Glycyl-L-asparagine; Glycyl-L-aspartate; Glycerol 3-phosphate; Gly-Cys; Glycyl-L-glutamine; Glycyl-L-glutamate; Glycylleucine; Glycyl-L-methionine; Glycylphenylalanine; Glycylproline; Glycyl-L-tyrosine; proton; Water; Hg2+; L-isoleucine; potassium; D-lactate; L-lactate; L-leucine; L-malate; methanol; D-Methionine; L-methionine; L-methionyl-L-alanine; L-methionine-R-sulfoxide; L-Methionine Sulfoxide; magnesium; Mn2+; Menaquinone 8; Sodium; Nicotinate; Nicotinamide; Nitrosochloramphenicol; Ammonium; NMN; Nitrite; Nitrate; Nitrazepam, Benzalin, Neozepam; O2; oxalate(2-); Lead; p-Cresol; Protoheme; hydrogenphosphate; Pimelate; (R)-Pantothenate; Diphosphate; L-proline; Putrescine; Pyruvate; Riboflavin; L-serine; sulfate; Spermidine; Succinate; Taurine; taurocholate; taurochenodeoxycholate; Taurodeoxycholic acid; Thiamin; trimethylamine; Trimethylamine N-oxide; tetradecanoate (n-C14:0); L-valine; Zinc.

Genes: CJSA_RS00010, WP_002865738.1, WP_011117560.1, CJSA_RS05330, CJSA_RS08625, WP_002851175.1, CJSA_RS02940, CJSA_RS03410, CJSA_RS03580, WP_002858833.1, CJSA_RS00015, WP_002857904.1, CJSA_RS05115, CJSA_RS00005, WP_014517453.1, CJSA_RS08615, CJSA_RS08330, CJSA_RS05755, CJSA_RS08080, WP_002851181.1, CJSA_RS08365, CJSA_RS01950, CJSA_RS07850, CJSA_RS08380, CJSA_RS04160, CJSA_RS08385, CJSA_RS07835, CJSA_RS08440, CJSA_RS07180, WP_002867260.1, CJSA_RS03985, CJSA_RS01905, CJSA_RS02390, CJSA_RS08410, CJSA_RS04790, CJSA_RS00785, CJSA_RS05335, CJSA_RS07925, CJSA_RS02540, CJSA_RS08405, CJSA_RS04365, CJSA_RS02385, CJSA_RS00485, CJSA_RS05835, CJSA_RS04430, CJSA_RS02460, CJSA_RS05430, CJSA_RS02355, CJSA_RS08400, CJSA_RS05325, CJSA_RS08370, CJSA_RS08430, CJSA_RS07305, CJSA_RS02380, CJSA_RS08390, CJSA_RS06320, CJSA_RS08395, CJSA_RS05870, CJSA_RS01810, CJSA_RS03510, CJSA_RS05945, CJSA_RS08435, CJSA_RS08350, CJSA_RS08355, CJSA_RS08360, CJSA_RS03540, CJSA_RS03850, CJSA_RS01965, CJSA_RS00480, CJSA_RS07825, CJSA_RS01200, CJSA_RS01060, CJSA_RS03560, CJSA_RS02230, CJSA_RS05275, CJSA_RS02465, CJSA_RS05285, CJSA_RS01195, CJSA_RS08425, CJSA_RS03310, CJSA_RS08415, CJSA_RS01615, CJSA_RS08420, CJSA_RS04435, WP_002901832.1, CJSA_RS00500, CJSA_RS03200, CJSA_RS08345, CJSA_RS06410, CJSA_RS07840, CJSA_RS07310, CJSA_RS08375, CJSA_RS03800, CJSA_RS07830, CJSA_RS01900, CJSA_RS06135, CJSA_RS02280, CJSA_RS03555, CJSA_RS03920, CJSA_RS04980, WP_002852997.1, CJSA_RS08065, CJSA_RS02395, CJSA_RS02400, CJSA_RS06305, CJSA_RS07845, WP_002853349.1, CJSA_RS04785

Subsystem: Exchange/demand reaction